Starch and sucrose metabolism in Shewanella piezotolerans (strain WP3 / JCM 13877)
Subsystem of Path2Models BMID000000140839, a genome-scale metabolic model of Shewanella piezotolerans (strain WP3 / JCM 13877). It holds 21 reactions and 24 genes.
The model assigns no subsystems; reactions are grouped by the KEGG pathway of their KEGG reaction, so a group may be only a fragment of its pathway. Arrows are two-way because the pipeline did not curate directions.

1. alpha-D-Glucose 6-phosphate ketol-isomerase, EC 5.3.1.9
   beta-D-fructofuranose 6-phosphate(2-) <=> alpha-D-glucose 6-phosphate(2-)  (intracellular)
   Genes: swp_3742

2. alpha-D-Glucose 1-phosphate 1,6-phosphomutase, EC 5.4.2.10, 5.4.2.2, 5.4.2.5, 5.4.2.6, 5.4.2.8
   alpha-D-glucose 6-phosphate(2-) <=> alpha-D-glucose 1-phosphate(2-)  (intracellular)
   Genes: swp_2609 or MetaCyc_GH6V_2557_MONOMER or MetaCyc_GH6V_3218_MONOMER

3. UTP:alpha-D-glucose-1-phosphate uridylyltransferase, EC 2.7.7.9
   H(+) + diphosphate(3-) + UDP-D-glucose(2-) <=> H(+) + UTP (3-) + alpha-D-glucose 1-phosphate(2-)  (intracellular)
   Genes: swp_1649 or MetaCyc_GH6V_1597_MONOMER

4. UDP-glucose glucophosphohydrolase, EC 3.6.1.45, 3.6.1.8, 3.6.1.9
   H2O + UDP-D-glucose(2-) <=> 2 H(+) + UMP(2-) + alpha-D-glucose 1-phosphate(2-)  (intracellular)
   Genes: swp_1354

5. ATP:alpha-D-glucose-1-phosphate adenylyltransferase, EC 2.7.7.27
   H(+) + ATP + alpha-D-glucose 1-phosphate(2-) <=> diphosphate(3-) + ADP-D-glucose  (intracellular)
   Genes: swp_1317 or MetaCyc_GH6V_1267_MONOMER

6. ADP-glucose:1,4-alpha-D-glucan 4-alpha-D-glucosyltransferase, EC 2.4.1.21
   linear maltodextrin + ADP <=> ADP-D-glucose + linear maltodextrin  (intracellular)
   Genes: swp_1318

7. 1,4-alpha-D-Glucan:1,4-alpha-D-glucan 6-alpha-D-(1,4-alpha-D-glucano)-transferase, EC 2.4.1.18
   linear maltodextrin <=> starch  (intracellular)
   Genes: swp_1314

8. 1,4-alpha-D-Glucan glucohydrolase, EC 3.2.1.10, 3.2.1.3
   starch + H2O <=> starch + alpha-D-glucose  (intracellular)
   Genes: swp_2682

9. 1,4-alpha-D-Glucan:orthophosphate alpha-D-glucosyltransferase, EC 2.4.1.1
   linear maltodextrin + alpha-D-glucose 1-phosphate(2-) <=> starch + phosphate  (intracellular)
   Genes: swp_1316

10. R09995
   alpha,alpha-trehalose <=> starch  (intracellular)
   Genes: swp_1315

11. sucrose alpha-glucohydrolase, EC 3.2.1.20, 3.2.1.21, 3.2.1.22, 3.2.1.26, 3.2.1.48
   sucrose + H2O <=> beta-D-fructofuranose + alpha-D-glucose  (intracellular)
   Genes: swp_2453 or swp_2670 or swp_2676

12. D-Glucoside glucohydrolase, EC 3.2.1.21
   H2O + D-glucoside <=> a primary alcohol + alpha-D-glucose  (intracellular)
   Genes: swp_1623 or swp_1634 or swp_1637

13. maltose glucohydrolase, EC 3.2.1.20
   maltose + H2O <=> 2 alpha-D-glucose  (intracellular)
   Genes: swp_2453 or swp_2670 or swp_2676 or swp_1312

14. ATP:D-fructose 6-phosphotransferase, EC 2.7.1.1, 2.7.1.4
   H(+) + ADP + beta-D-fructofuranose 6-phosphate(2-) <=> beta-D-fructofuranose + ATP  (intracellular)
   Genes: swp_1640

15. 1,4-alpha-D-Glucan:1,4-alpha-D-glucan 4-alpha-D-glycosyltransferase, EC 2.4.1.25
   maltose <=> D-glucopyranose + linear maltodextrin  (intracellular)
   Genes: swp_1312 or swp_2453 or swp_2670 or swp_2676

16. cellobiose glucohydrolase, EC 3.2.1.21
   H2O + cellobiose <=> 2 beta-D-glucose  (intracellular)
   Genes: swp_1623 or swp_1634 or swp_1637

17. 1,4-beta-D-Glucan glucohydrolase, EC 3.2.1.21
   H2O + Cellulose <=> beta-D-glucose + Cellulose  (intracellular)
   Genes: swp_1623 or swp_1634 or swp_1637

18. UDP-glucose:glycogen 4-alpha-D-glucosyltransferase, EC 2.4.1.12
   UDP + Cellulose <=> UDP-D-glucose(2-) + Cellulose  (intracellular)
   Genes: swp_2166

19. R02780, EC 2.7.1.69
   2 H(+) + alpha,alpha-trehalose 6-phosphate(2-) + Protein histidine <=> alpha,alpha-trehalose + Protein N(pi)-phospho-L-histidine  (intracellular)
   Genes: swp_2696

20. Protein-N(pai)-phosphohistidine:sugar N(pai)-phosphotransferase, EC 2.7.1.69
   2 H(+) + maltose 6'-phosphate(2-) + Protein histidine <=> maltose + Protein N(pi)-phospho-L-histidine  (intracellular)
   Genes: swp_2696

21. beta-D-Glucose 1-phosphate 1,6-phosphomutase, EC 5.4.2.6
   beta-D-glucose 1-phosphate(2-) <=> beta-D-glucose 6-phosphate(2-)  (intracellular)

Genes: swp_3742, swp_2609, MetaCyc_GH6V_2557_MONOMER, MetaCyc_GH6V_3218_MONOMER, swp_1649, MetaCyc_GH6V_1597_MONOMER, swp_1640, swp_1354, swp_1623, swp_1634, swp_1637, swp_2453, swp_2670, swp_2676, swp_2166, swp_1317, MetaCyc_GH6V_1267_MONOMER, swp_1314, swp_2682, swp_1312, swp_1316, swp_1318, swp_2696, swp_1315